AGORA2 Bacillus pumilus ATCC 7061: Glycine, serine, alanine, and threonine metabolism
Organism: Bacillus pumilus ATCC 7061
24 reactions and 28 genes.

- L-aspartate + ATP => 4-Phospho-L-aspartate + ADP in the cytosol. aspartate kinase, irreversible, encoded by 536229.4.2013.peg or 536229.4.225.peg or 536229.4.3209.peg.
- L-Aspartate 4-semialdehyde + Nicotinamide adenine dinucleotide phosphate + hydrogenphosphate <=> 4-Phospho-L-aspartate + proton + Nicotinamide adenine dinucleotide phosphate - reduced in the cytosol. aspartate-semialdehyde dehydrogenase (EC 1.2.1.11), encoded by 536229.4.226_2.peg.
- Choline + Nicotinamide adenine dinucleotide => betaine aldehyde + proton + Nicotinamide adenine dinucleotide - reduced in the cytosol. choline dehydrogenase (EC 1.1.1.-, 1.1.1.1), encoded by g.2139.peg.1893.
- betaine aldehyde + Water + Nicotinamide adenine dinucleotide => glycine betaine + 2 proton + Nicotinamide adenine dinucleotide - reduced in the cytosol. betaine-aldehyde dehydrogenase (EC 1.2.1.8), encoded by g.2139.peg.719.
- betaine aldehyde + Water + Nicotinamide adenine dinucleotide phosphate => glycine betaine + 2 proton + Nicotinamide adenine dinucleotide phosphate - reduced in the cytosol. betaine-aldehyde dehydrogenase (EC 1.2.1.8), encoded by g.2139.peg.719.
- L-homoserine + Nicotinamide adenine dinucleotide <=> L-Aspartate 4-semialdehyde + proton + Nicotinamide adenine dinucleotide - reduced in the cytosol. homoserine dehydrogenase (NADH) (EC 1.1.1.3), encoded by 536229.4.1315.peg.
- L-homoserine + Nicotinamide adenine dinucleotide phosphate <=> L-Aspartate 4-semialdehyde + proton + Nicotinamide adenine dinucleotide phosphate - reduced in the cytosol. homoserine dehydrogenase (NADPH) (EC 1.1.1.3), encoded by 536229.4.1315.peg.
- ATP + L-homoserine => ADP + proton + O-phosphonato-L-homoserine(2-) in the cytosol. homoserine kinase (EC 2.7.1.39), encoded by 536229.4.1313_6.peg or 536229.4.1753_6.peg.
- Water + O-phosphonato-L-homoserine(2-) => hydrogenphosphate + L-threonine in the cytosol. Threonine Synthase (EC 4.2.3.1), encoded by 536229.4.1314.peg or 536229.4.83.peg.
- Nicotinamide adenine dinucleotide + L-threonine => L-2-amino-3-oxobutanoic acid + proton + Nicotinamide adenine dinucleotide - reduced in the cytosol. L-threonine dehydrogenase (EC 1.1.1.103), encoded by 536229.4.201.peg.
- Acetyl-CoA + Glycine <=> L-2-amino-3-oxobutanoic acid + Coenzyme A in the cytosol. glycine C-acetyltransferase (EC 2.3.1.29), encoded by 536229.4.200_4.peg.
- L-threonine => 2-Oxobutanoate + Ammonium in the cytosol. L-Threonine Deaminase (EC 4.3.1.19), encoded by 536229.4.2863_3.peg.
- 3-Phospho-D-glycerate + Nicotinamide adenine dinucleotide <=> 3-phosphonatooxypyruvate(3-) + proton + Nicotinamide adenine dinucleotide - reduced in the cytosol. 3-Phospho-D-glycerateNAD+ 2-oxidoreductase (EC 1.1.1.95), encoded by 536229.4.2730.peg.
- 3-phosphonatooxypyruvate(3-) + L-glutamate => 2-Oxoglutarate + O-Phospho-L-serine in the cytosol. Phosphoserine Transaminase (EC 2.6.1.52), encoded by 536229.4.884_2.peg.
- Water + O-Phospho-L-serine => hydrogenphosphate + L-serine in the cytosol. Phosphoserine Phosphatase (L-Serine) (EC 3.1.3.3), encoded by 536229.4.1920_10.peg.
- Hydrogen sulfide + L-serine => L-cysteine + Water in the cytosol. L-Serine hydro-lyase (adding homocysteine), encoded by g.2139.peg.2726.
- L-serine + 5,6,7,8-Tetrahydrofolate => Glycine + Water + 5,10-Methylenetetrahydrofolate in the cytosol. glycine hydroxymethyltransferase, encoded by 536229.4.2163.peg.
- Glycine + proton + Lipoylprotein => S-Aminomethyldihydrolipoylprotein + Carbon dioxide in the cytosol. glycine-cleavage complex (EC 1.4.4.2), encoded by g.2139.peg.1132 or g.2139.peg.1051.
- S-Aminomethyldihydrolipoylprotein + 5,6,7,8-Tetrahydrofolate => Dihydrolipolprotein + 5,10-Methylenetetrahydrofolate + Ammonium in the cytosol. glycine cleavage complex (EC 2.1.2.10), encoded by (g.2139.peg.1909 and g.2139.peg.41) or g.2139.peg.530.
- Dihydrolipolprotein + Nicotinamide adenine dinucleotide => proton + Lipoylprotein + Nicotinamide adenine dinucleotide - reduced in the cytosol. glycine-cleavage complex (EC 1.8.1.4), encoded by (g.2139.peg.41 and unknown gene) or (g.2139.peg.1132 and g.2139.peg.41 and g.2139.peg.1051).
- Pyruvate + L-serine <=> L-alanine + 3-hydroxypyruvate in the cytosol. serine-pyruvate aminotransferase (EC 2.6.1.51), encoded by g.2139.peg.803 and g.2139.peg.803.
- proton + 3-hydroxypyruvate + Nicotinamide adenine dinucleotide - reduced <=> D-glycerate + Nicotinamide adenine dinucleotide in the cytosol. glycerate dehydrogenase (EC 1.1.1.29), encoded by (g.2139.peg.556 or g.2139.peg.20) or (g.2139.peg.20 or g.2139.peg.556) or (g.2139.peg.556 or g.2139.peg.20).
- proton + 3-hydroxypyruvate + Nicotinamide adenine dinucleotide phosphate - reduced <=> D-glycerate + Nicotinamide adenine dinucleotide phosphate in the cytosol. Glycerate dehydrogenase (NADP) (EC 1.1.1.79, 1.1.1.81), encoded by (g.2139.peg.20 or g.2139.peg.556) or (g.2139.peg.556 or g.2139.peg.20).
- Water + D-O-Phosphoserine => hydrogenphosphate + D-serine in the cytosol. phosphoserine phosphatase (d_Serine) (EC 3.1.3.3), encoded by g.2139.peg.1335.